One subsystem of mutant_bioA (IdunBurgos/SteadierCom-Case-Studies), a genome-scale metabolic model of an organism or community that the file does not name: 276 reactions and 9 genes (part 2 of 2).
The model file names no subsystems; reactions are grouped by the subsystem or pathway that their identifiers have in BiGG, VMH, KEGG or MetaCyc, so a group may be only a fragment of its pathway.

139. L-methionine transport via diffusion (extracellular to periplasm)
   L-Methionine [extracellular space] <=> L-Methionine [periplasm]
   Genes: phoE or ompF or ompN or ompC

140. Mannitol transport via diffusion (extracellular to periplasm)
   D-Mannitol [extracellular space] <=> D-Mannitol [periplasm]
   Genes: ompN or ompC or phoE or ompF

141. Glucose 6-phosphate transport via diffusion (extracellular to periplasm)
   D-Glucose 6-phosphate [extracellular space] <=> D-Glucose 6-phosphate [periplasm]
   Genes: phoE or ompF or ompN or ompC

142. Sodium transport via diffusion (extracellular to periplasm)
   Sodium [extracellular space] <=> Sodium [periplasm]
   Genes: phoE or ompF or ompN or ompC

143. Molybdate transport via diffusion (extracellular to periplasm)
   Molybdate [extracellular space] <=> Molybdate [periplasm]
   Genes: phoE or ompF or ompN or ompC

144. Nickel transport via diffusion (extracellular to periplasm)
   Nickel [extracellular space] <=> Nickel [periplasm]
   Genes: phoE or ompF or ompN or ompC

145. Nicotinic acid transport via diffusion (extracellular to periplasm)
   Nicotinate [extracellular space] <=> Nicotinate [periplasm]
   Genes: phoE or ompF or ompN or ompC

146. Ammonia transport via diffusion (extracellular to periplasm)
   Ammonium [extracellular space] <=> Ammonium [periplasm]
   Genes: ompN or ompC or phoE or ompF

147. Hydrogen peroxide transport via diffusion (external)
   Hydrogen peroxide [extracellular space] <=> Hydrogen peroxide [periplasm]
   Genes: phoE or ompF or ompN or ompC

148. Adenine transport via diffusion (extracellular to periplasm)
   Adenine [extracellular space] <=> Adenine [periplasm]
   Genes: phoE or ompF or ompN or ompC

149. Arsenite transport via diffusion (extracellular to periplasm)
   Arsenite [extracellular space] <=> Arsenite [periplasm]
   Genes: phoE or ompF or ompN or ompC

150. Agmatine transport via diffusion (extracellular to periplasm)
   Agmatine [extracellular space] <=> Agmatine [periplasm]
   Genes: phoE or ompF or ompN or ompC

151. L-alanine transport via diffusion (extracellular to periplasm)
   L-Alanine [extracellular space] <=> L-Alanine [periplasm]
   Genes: phoE or ompN or ompC or ompF

152. Beta-alanine transport via diffusion (extracellular to periplasm)
   Beta-Alanine [extracellular space] <=> Beta-Alanine [periplasm]
   Genes: phoE or ompF or ompN or ompC

153. D-Alanine transport via diffusion (extracellular to periplasm)
   D-Alanine [extracellular space] <=> D-Alanine [periplasm]
   Genes: phoE or ompF or ompN or ompC

154. 2-O-alpha-mannosyl-D-glycerate transport via diffusion (extracellular to periplasm)
   2(alpha-D-Mannosyl)-D-glycerate [extracellular space] <=> 2(alpha-D-Mannosyl)-D-glycerate [periplasm]
   Genes: phoE or ompF or ompN or ompC

155. AMP transport via diffusion (extracellular to periplasm)
   AMP [extracellular space] <=> AMP [periplasm]
   Genes: ompC or phoE or ompF or ompN

156. D-fructuronate transport via diffusion (extracellular)
   D-Fructuronate [extracellular space] <=> D-Fructuronate [periplasm]
   Genes: phoE or ompF or ompN or ompC

157. L-arabinose transport via diffusion (extracellular to periplasm)
   L-Arabinose [extracellular space] <=> L-Arabinose [periplasm]
   Genes: phoE or ompF or ompN or ompC

158. L-arginine transport via diffusion (extracellular to periplasm)
   L-Arginine [extracellular space] <=> L-Arginine [periplasm]
   Genes: phoE or ompF or ompN or ompC

159. L-ascorbate transport via diffusion (extracellular to periplasm)
   L-Ascorbate [extracellular space] <=> L-Ascorbate [periplasm]
   Genes: phoE or ompF or ompN or ompC

160. D-glycerate transport via diffusion (extracellular to periplasm)
   (R)-Glycerate [extracellular space] <=> (R)-Glycerate [periplasm]
   Genes: phoE or ompF or ompN or ompC

161. Butyrate transport via diffusion (extracellular to periplasm)
   Butyrate (n-C4:0) [extracellular space] <=> Butyrate (n-C4:0) [periplasm]
   Genes: phoE or ompF or ompN or ompC

162. Choline transport via diffusion (extracellular to periplasm)
   Choline [extracellular space] <=> Choline [periplasm]
   Genes: phoE or ompF or ompN or ompC

163. S-methyl-L-methionine transport via diffusion (extracellular to periplasm)
   S-Methyl-L-methionine [extracellular space] <=> S-Methyl-L-methionine [periplasm]
   Genes: phoE or ompF or ompN or ompC

164. Iron (III) transport via diffusion (extracellular to periplasm)
   Iron (Fe3+) [extracellular space] <=> Iron (Fe3+) [periplasm]
   Genes: phoE or ompF or ompN or ompC

165. Magnesium (Mg+2) transport via diffusion (extracellular to periplasm)
   Magnesium [extracellular space] <=> Magnesium [periplasm]
   Genes: phoE or ompF or ompN or ompC

166. Zinc (Zn+2) transport via diffusion (extracellular to periplasm)
   Zinc [extracellular space] <=> Zinc [periplasm]
   Genes: phoE or ompF or ompN or ompC

167. Cadmium (Cd+2) transport via diffusion (extracellular to periplasm)
   Cadmium [extracellular space] <=> Cadmium [periplasm]
   Genes: phoE or ompF or ompN or ompC

168. CO2 transport via diffusion (extracellular to periplasm)
   CO2 [extracellular space] <=> CO2 [periplasm]
   Genes: phoE or ompF or ompN or ompC

169. L-carnitine transport via diffusion (extracellular to periplasm)
   L-Carnitine [extracellular space] <=> L-Carnitine [periplasm]
   Genes: phoE or ompF or ompN or ompC

170. Cobalt (Co+2) transport via diffusion (extracellular to periplasm)
   Co2+ [extracellular space] <=> Co2+ [periplasm]
   Genes: phoE or ompF or ompN or ompC

171. Deoxyinosine transport via diffusion (extracellular to periplasm)
   Deoxyinosine [extracellular space] <=> Deoxyinosine [periplasm]
   Genes: phoE or ompF or ompN or ompC

172. DIMP transport via diffusion (extracellular to periplasm)
   DIMP C10H12N4O7P [extracellular space] <=> DIMP C10H12N4O7P [periplasm]
   Genes: phoE or ompF or ompN or ompC

173. Dimethyl sulfide transport via diffusion (extracellular to periplasm)
   Dimethyl sulfide [extracellular space] <=> Dimethyl sulfide [periplasm]
   Genes: phoE or ompF or ompN or ompC

174. Cytosine transport via diffusion (extracellular to periplasm)
   Cytosine [extracellular space] <=> Cytosine [periplasm]
   Genes: phoE or ompF or ompN or ompC

175. Cyanate transport via diffusion (extracellular to periplasm)
   Cyanate [extracellular space] <=> Cyanate [periplasm]
   Genes: ompC or phoE or ompF or ompN

176. Mercury (Hg+2) transport via diffusion (extracellular to periplasm)
   Mercury charged 2 [extracellular space] <=> Mercury charged 2 [periplasm]
   Genes: phoE or ompF or ompN or ompC

177. Xanthosine transport via diffusion (extracellular to periplasm)
   Xanthosine [extracellular space] <=> Xanthosine [periplasm]
   Genes: phoE or ompF or ompN or ompC

178. L-cysteine transport via diffusion (extracellular to periplasm)
   L-Cysteine [extracellular space] <=> L-Cysteine [periplasm]
   Genes: phoE or ompF or ompN or ompC

179. Cytidine transport via diffusion (extracellular to periplasm)
   Cytidine [extracellular space] <=> Cytidine [periplasm]
   Genes: phoE or ompF or ompN or ompC

180. LalaDgluMdapDala (pentapeptide) transport via diffusion (extracellular to periplasm)
   L-alanine-D-glutamate-meso-2,6-diaminoheptanedioate-D-alanine [extracellular space] <=> L-alanine-D-glutamate-meso-2,6-diaminoheptanedioate-D-alanine [periplasm]
   Genes: phoE or ompF or ompN or ompC

181. Dihydroxyacetone transport via diffusion (extracellular to periplasm)
   Dihydroxyacetone [extracellular space] <=> Dihydroxyacetone [periplasm]
   Genes: phoE or ompF or ompN or ompC

182. Ethanol transport via diffusion (extracellular to periplasm)
   Ethanol [extracellular space] <=> Ethanol [periplasm]
   Genes: phoE or ompF or ompN or ompC

183. Decanoate transport via diffusion (extracellular to periplasm)
   Decanoate (n-C10:0) [extracellular space] <=> Decanoate (n-C10:0) [periplasm]
   Genes: phoE or ompF or ompN or ompC

184. Acetoacetate transport via diffusion (extracellular to periplasm)
   Acetoacetate [extracellular space] <=> Acetoacetate [periplasm]
   Genes: phoE or ompF or ompN or ompC

185. Deoxyguanosine transport via diffusion (extracellular to periplasm)
   Deoxyguanosine [extracellular space] <=> Deoxyguanosine [periplasm]
   Genes: phoE or ompF or ompN or ompC

186. H2s transport via diffusion (extracellular to periplasm)
   Hydrogen sulfide [extracellular space] <=> Hydrogen sulfide [periplasm]
   Genes: ompN or ompC or phoE or ompF

187. Tyramine transport via diffusion (extracellular to periplasm)
   Tyramine [extracellular space] <=> Tyramine [periplasm]
   Genes: phoE or ompF or ompN or ompC

188. CMP transport via diffusion (extracellular to periplasm)
   CMP [extracellular space] <=> CMP [periplasm]
   Genes: phoE or ompF or ompN or ompC

189. DUMP transport via diffusion (extracellular to periplasm)
   DUMP [extracellular space] <=> DUMP [periplasm]
   Genes: phoE or ompF or ompN or ompC

190. XMP transport via diffusion (extracellular to periplasm)
   Xanthosine 5'-phosphate [extracellular space] <=> Xanthosine 5'-phosphate [periplasm]
   Genes: phoE or ompF or ompN or ompC

191. LalaDgluMdap (tripeptide) transport via diffusion (extracellular to periplasm)
   L-alanine-D-glutamate-meso-2,6-diaminoheptanedioate [extracellular space] <=> L-alanine-D-glutamate-meso-2,6-diaminoheptanedioate [periplasm]
   Genes: phoE or ompF or ompN or ompC

192. GlcNAc-anhMurNAc transport via diffusion (extracellular to periplasm)
   N-Acetyl-D-glucosamine(anhydrous)N-Acetylmuramic acid [extracellular space] <=> N-Acetyl-D-glucosamine(anhydrous)N-Acetylmuramic acid [periplasm]
   Genes: phoE or ompF or ompN or ompC

193. Formaldehyde transport via diffusion (extracellular to periplasm)
   Formaldehyde [extracellular space] <=> Formaldehyde [periplasm]
   Genes: phoE or ompF or ompN or ompC

194. Copper (Cu+2) transport via diffusion (extracellular to periplasm)
   Copper [extracellular space] <=> Copper [periplasm]
   Genes: ompN or ompC or phoE or ompF

195. Chloride (Cl-1) transport via diffusion (extracellular to periplasm)
   Chloride [extracellular space] <=> Chloride [periplasm]
   Genes: phoE or ompF or ompN or ompC

196. D-cysteine transport via diffusion (extracellular to periplasm)
   D-Cysteine [extracellular space] <=> D-Cysteine [periplasm]
   Genes: phoE or ompF or ompN or ompC

197. GMP transport via diffusion (extracellular to periplasm)
   GMP [extracellular space] <=> GMP [periplasm]
   Genes: ompC or phoE or ompF or ompN

198. IMP transport via diffusion (extracellular to periplasm)
   IMP [extracellular space] <=> IMP [periplasm]
   Genes: phoE or ompF or ompN or ompC

199. Glycero-3-phospho-1-inositol transport via diffusion (extracellular to periplasm)
   Sn-Glycero-3-phospho-1-inositol [extracellular space] <=> Sn-Glycero-3-phospho-1-inositol [periplasm]
   Genes: phoE or ompF or ompN or ompC

200. Glycerophoglycerol transport via diffusion (extracellular to periplasm)
   Glycerophosphoglycerol [extracellular space] <=> Glycerophosphoglycerol [periplasm]
   Genes: phoE or ompF or ompN or ompC

201. Glycero-3-phosphoethanolamine transport via diffusion (extracellular to periplasm)
   Sn-Glycero-3-phosphoethanolamine [extracellular space] <=> Sn-Glycero-3-phosphoethanolamine [periplasm]
   Genes: ompF or ompN or ompC or phoE

202. Glycero-3-phosphocholine transport via diffusion (extracellular to periplasm)
   Sn-Glycero-3-phosphocholine [extracellular space] <=> Sn-Glycero-3-phosphocholine [periplasm]
   Genes: phoE or ompF or ompN or ompC

203. UMP transport via diffusion (extracellular to periplasm)
   UMP [extracellular space] <=> UMP [periplasm]
   Genes: ompF or ompN or ompC or phoE

204. D-glucose 1-phosphate transport via diffusion
   D-Glucose 1-phosphate [extracellular space] <=> D-Glucose 1-phosphate [periplasm]
   Genes: phoE or ompF or ompN or ompC

205. Shikimate transport via diffusion (extracellular to periplasm)
   Shikimate [extracellular space] <=> Shikimate [periplasm]
   Genes: phoE or ompF or ompN or ompC

206. Manganese (Mn+2) transport via diffusion (extracellular to periplasm)
   Manganese [extracellular space] <=> Manganese [periplasm]
   Genes: phoE or ompF or ompN or ompC

207. D-galactose 1-phosphate transport via diffusion (extracellular to periplasm)
   Alpha-D-Galactose 1-phosphate [extracellular space] <=> Alpha-D-Galactose 1-phosphate [periplasm]
   Genes: phoE or ompF or ompN or ompC

208. Superoxide anion transport via diffusion (extracellular to periplasm)
   Superoxide anion [extracellular space] <=> Superoxide anion [periplasm]
   Genes: ompN or ompC or phoE or ompF

209. L-homoserine transport via diffusion (extracellular to periplasm)
   L-Homoserine [extracellular space] <=> L-Homoserine [periplasm]
   Genes: phoE or ompF or ompN or ompC

210. SO2 transport via diffusion (extracellular to periplasm)
   Sulfur dioxide [extracellular space] <=> Sulfur dioxide [periplasm]
   Genes: phoE or ompF or ompN or ompC

211. DAMP transport via diffusion (extracellular to periplasm)
   DAMP [extracellular space] <=> DAMP [periplasm]
   Genes: phoE or ompF or ompN or ompC

212. DCMP transport via diffusion (extracellular to periplasm)
   DCMP [extracellular space] <=> DCMP [periplasm]
   Genes: phoE or ompF or ompN or ompC

213. DGMP transport via diffusion (extracellular to periplasm)
   DGMP [extracellular space] <=> DGMP [periplasm]
   Genes: phoE or ompF or ompN or ompC

214. DTMP transport via diffusion (extracellular to periplasm)
   DTMP [extracellular space] <=> DTMP [periplasm]
   Genes: phoE or ompF or ompN or ompC

215. O-Acetyl-L-serine transport via diffusion (extracellular to periplasm)
   O-Acetyl-L-serine [extracellular space] <=> O-Acetyl-L-serine [periplasm]
   Genes: ompN or ompC or phoE or ompF

216. D-alanyl-D-alanine (DalaDala) transport via diffusion (extracellular to periplasm)
   D-Alanyl-D-alanine [extracellular space] <=> D-Alanyl-D-alanine [periplasm]
   Genes: phoE or ompF or ompN or ompC

217. Malate transport via diffusion (extracellular to periplasm)
   L-Malate [extracellular space] <=> L-Malate [periplasm]
   Genes: phoE or ompF or ompN or ompC

218. Nitrate transport via diffusion (extracellular to periplasm)
   Nitrate [extracellular space] <=> Nitrate [periplasm]
   Genes: ompN or phoE or ompF or ompC

219. Ribose transport via diffusion (extracellular to periplasm)
   D-Ribose [extracellular space] <=> D-Ribose [periplasm]
   Genes: phoE or ompF or ompN or ompC

220. Thiamine transport via diffusion (extracellular to periplasm)
   Thiamin [extracellular space] <=> Thiamin [periplasm]
   Genes: phoE or ompF or ompN or ompC

221. L-xylulose transport via diffusion (extracellular to periplasm)
   L-Xylulose [extracellular space] <=> L-Xylulose [periplasm]
   Genes: phoE or ompF or ompN or ompC

222. Allose transport via diffusion (extracellular to periplasm)
   D-Allose [extracellular space] <=> D-Allose [periplasm]
   Genes: ompF or phoE or ompN or ompC

223. Dihydroxyphenylacetaldehyde transport via diffusion (extracellular to periplasm)
   3,4-Dihydroxyphenylacetaldehyde [extracellular space] <=> 3,4-Dihydroxyphenylacetaldehyde [periplasm]
   Genes: phoE or ompF or ompN or ompC

224. L-proline transport via diffusion (extracellular to periplasm)
   L-Proline [extracellular space] <=> L-Proline [periplasm]
   Genes: ompN or ompC or phoE or ompF

225. 2,3-diaminopropionate transport via diffusion
   2,3-diaminopropionate [extracellular space] <=> 2,3-diaminopropionate [periplasm]
   Genes: phoE or ompF or ompN or ompC

226. Guanosine transport via diffusion (extracellular to periplasm)
   Guanosine [extracellular space] <=> Guanosine [periplasm]
   Genes: phoE or ompF or ompN or ompC

227. D-sorbitol transport via diffusion (extracellular to periplasm)
   D-Sorbitol [extracellular space] <=> D-Sorbitol [periplasm]
   Genes: phoE or ompF or ompN or ompC

228. Formate transport via diffusion (extracellular to periplasm)
   Formate [extracellular space] <=> Formate [periplasm]
   Genes: phoE or ompF or ompN or ompC

229. Alpha-ketoglutarate transport via diffusion (extracellular to periplasm)
   2-Oxoglutarate [extracellular space] <=> 2-Oxoglutarate [periplasm]
   Genes: phoE or ompF or ompN or ompC

230. Allantoin transport via diffusion (extracellular to periplasm)
   Allantoin [extracellular space] <=> Allantoin [periplasm]
   Genes: phoE or ompF or ompN or ompC

231. L-asparagine transport via diffusion (extracellular to periplasm)
   L-Asparagine [extracellular space] <=> L-Asparagine [periplasm]
   Genes: phoE or ompF or ompN or ompC

232. Propanal transport via diffusion (extracellular to periplasm)
   Propanal [extracellular space] <=> Propanal [periplasm]
   Genes: phoE or ompF or ompN or ompC

233. Calcium (Ca+2) transport via diffusion (extracellular to periplasm), EC 3.6.3.8
   Calcium [extracellular space] <=> Calcium [periplasm]
   Genes: phoE or ompF or ompN or ompC

234. Copper (Cu+1) transport via diffusion (extracellular to periplasm)
   Cu+ [extracellular space] <=> Cu+ [periplasm]
   Genes: phoE or ompF or ompN or ompC

235. (R)-Propane-1,2-diol transport via diffusion (extracellular to periplasm)
   (R)-Propane-1,2-diol [extracellular space] <=> (R)-Propane-1,2-diol [periplasm]
   Genes: phoE or ompF or ompN or ompC

236. L-Prolinylglycine transport via diffusion (extracellular to periplasm)
   L-Prolinylglycine [extracellular space] <=> L-Prolinylglycine [periplasm]
   Genes: phoE or ompF or ompN or ompC

237. Fructose 6-phosphate transport via diffusion (extracellular to periplasm)
   D-Fructose 6-phosphate [extracellular space] <=> D-Fructose 6-phosphate [periplasm]
   Genes: phoE or ompF or ompN or ompC

238. D-glucosamine 6-phosphate transport via diffusion (extracellular to periplasm)
   D-Glucosamine 6-phosphate [extracellular space] <=> D-Glucosamine 6-phosphate [periplasm]
   Genes: phoE or ompF or ompN or ompC

239. L-Cysteinylglycine transport via diffusion (extracellular to periplasm)
   Cys Gly [extracellular space] <=> Cys Gly [periplasm]
   Genes: phoE or ompF or ompN or ompC

240. Glutathione (ox) transport via diffusion (extracellular to periplasm)
   Oxidized glutathione [extracellular space] <=> Oxidized glutathione [periplasm]
   Genes: phoE or ompF or ompN or ompC

241. Glutathione transport via diffusion (extracellular to periplasm)
   Reduced glutathione [extracellular space] <=> Reduced glutathione [periplasm]
   Genes: phoE or ompF or ompN or ompC

242. L-galactonate transport via diffusion (extracellular to periplasm)
   L-Galactonate [extracellular space] <=> L-Galactonate [periplasm]
   Genes: ompC or ompN or ompF or phoE

243. D-Malate transport via diffusion (extracellular to periplasm)
   D-Malate [extracellular space] <=> D-Malate [periplasm]
   Genes: ompN or ompC or phoE or ompF

244. Orotate transport via diffusion (extracellular to periplasm)
   Orotate [extracellular space] <=> Orotate [periplasm]
   Genes: ompN or ompF or ompC or phoE

245. 5-Dehydro-D-gluconate transport via diffusion (extracellular to periplasm)
   5-Dehydro-D-gluconate [extracellular space] <=> 5-Dehydro-D-gluconate [periplasm]
   Genes: ompN or phoE or ompF or ompC

246. Tungstate transport via diffusion (extracellular to periplasm)
   Tungstate [extracellular space] <=> Tungstate [periplasm]
   Genes: ompF or ompC or ompN or phoE

247. 5-Methylthio-D-ribose transport via proton diffusion (extracellular to periplasm)
   5-Methylthio-D-ribose [extracellular space] <=> 5-Methylthio-D-ribose [periplasm]
   Genes: ompN or ompF or ompC or phoE

248. Propionate transport via diffusion
   Propionate (n-C3:0) [extracellular space] <=> Propionate (n-C3:0) [periplasm]
   Genes: phoE or ompN or ompF or ompC

249. Psicoselysine transporter via diffusion (extracellular)
   Psicoselysine [extracellular space] <=> Psicoselysine [periplasm]
   Genes: ompF or ompC or ompN or phoE

250. Thymine transport via diffusion (extracellular to periplasm)
   Thymine [extracellular space] <=> Thymine [periplasm]
   Genes: phoE or ompN or ompC or ompF

251. L-alanyl-D-glutamate transport via diffusion (extracellular to periplasm)
   L-alanine-D-glutamate [extracellular space] <=> L-alanine-D-glutamate [periplasm]
   Genes: ompC or ompN or phoE or ompF

252. 3-hydroxypropionate transport via diffusion (extracellular to periplasm)
   3-Hydroxypropanoate [extracellular space] <=> 3-Hydroxypropanoate [periplasm]
   Genes: ompN or ompF or ompC or phoE

253. Minocycline transport via diffusion (extracellular to periplasm)
   Minocycline [extracellular space] <=> Minocycline [periplasm]
   Genes: ompN or phoE or ompF or ompC

254. Doxorubicin transport via diffusion (extracellular to periplasm)
   Doxorubicin [extracellular space] <=> Doxorubicin [periplasm]
   Genes: ompF or ompC or ompN or phoE

255. Selenate transport via diffusion (extracellular to periplasm)
   Selenate [extracellular space] <=> Selenate [periplasm]
   Genes: ompN or ompF or ompC or phoE

256. Methanol transport via diffusion (extracellular to periplasm)
   Methanol [extracellular space] <=> Methanol [periplasm]
   Genes: ompF or ompN or ompC or phoE

257. Tetracycline transport via diffusion (extracellular to periplasm)
   Tetracycline [extracellular space] <=> Tetracycline [periplasm]
   Genes: ompF or phoE or ompN or ompC

258. Chloramphenicol transport via diffusion (extracellular to periplasm)
   Chloramphenicol [extracellular space] <=> Chloramphenicol [periplasm]
   Genes: ompC or ompF or ompN or phoE

259. L-alanyl-L-glutamate transport via diffusion (extracellular to periplasm)
   L-alanine-L-glutamate [extracellular space] <=> L-alanine-L-glutamate [periplasm]
   Genes: ompN or phoE or ompF or ompC

260. Selenite transport via diffusion (extracellular to periplasm)
   Selenite [extracellular space] <=> Selenite [periplasm]
   Genes: ompN or ompF or ompC or phoE

261. D-tartrate transport via diffusion (extracellular to periplasm)
   D-tartrate [extracellular space] <=> D-tartrate [periplasm]
   Genes: ompN or ompC or phoE or ompF

262. Biotin transport via diffusion (extracellular to periplasm)
   Biotin [extracellular space] <=> Biotin [periplasm]
   Genes: ompC or ompN or phoE or ompF

263. Arbutin transport via diffusion (extracellular to periplasm)
   Arbutin [extracellular space] => Arbutin [periplasm]
   Genes: ompC or ompF or ompN or phoE

264. Pyridoxal transport via diffusion (extracellular)
   Pyridoxal [extracellular space] <=> Pyridoxal [periplasm]
   Genes: ompC or ompF or ompN or phoE

265. Pyridoxine transport via diffusion (extracellular)
   Pyridoxine [extracellular space] <=> Pyridoxine [periplasm]
   Genes: ompC or ompF or ompN or phoE

266. D-xylonate transport via diffusion (extracellular)
   D-Xylonate [extracellular space] <=> D-Xylonate [periplasm]
   Genes: ompN or ompF or ompC

267. Pyridoxamine transport via diffusion (extracellular)
   Pyridoxamine [extracellular space] <=> Pyridoxamine [periplasm]
   Genes: ompC or ompF or ompN or phoE

268. Pseudouridine transport via diffusion (extracellular to periplasm)
   Pseudouridine [extracellular space] <=> Pseudouridine [periplasm]
   Genes: ompF or ompN or ompC or phoE

269. Chitobiose transport via diffusion (extracellular to periplasm)
   N,N'-diacetylchitobiose [extracellular space] <=> N,N'-diacetylchitobiose [periplasm]
   Genes: ompC or ompF or ompN or phoE or chiP

270. D-carnitine transport via diffusion (extracellular to periplasm)
   D-Carnitine [extracellular space] <=> D-Carnitine [periplasm]
   Genes: ompN or ompC or phoE or ompF

271. Cellobiose transport transport via diffusion extracellular to periplasm
   Cellobiose [extracellular space] <=> Cellobiose [periplasm]
   Genes: phoE or ompN or ompF or ompC

272. Uric acid transport
   Urate [extracellular space] <=> Urate [periplasm]
   Genes: ompC or phoE or ompF or ompN

273. Fluoride transport via diffusion
   Fluoride [periplasm] <=> Fluoride [extracellular space]
   Genes: phoE or ompF or ompC or ompN

274. L cystine transport via diffusion extracellular to periplasm
   L Cystine [extracellular space] <=> L Cystine [periplasm]
   Genes: ompF or phoE or ompN or ompC

275. Fusidic acid transport via diffusion (extracellular to periplasm)
   Fusidic acid [extracellular space] <=> Fusidic acid [periplasm]
   Genes: ompC or ompF or ompN or phoE

276. Quinate transport via diffusion (extracellular to periplasm)
   Quinate [extracellular space] <=> Quinate [periplasm]
   Genes: ompC or ompN or phoE or ompF

Subsystem: Transport, Outer Membrane Porin